Cardiolipin Biosynthesis CL(18:0/20:2(11Z,14Z)/20:4(5Z,8Z,11Z,14Z)/18:0) (SMP0213110)

Organism: Homo sapiens
Category: Metabolite Pathway / Metabolic

Summary
Cardiolipin (CL) is an important component of the inner mitochondrial membrane where it constitutes about 20% of the total lipid composition. It is essential for the optimal function of numerous enzymes that are involved in mitochondrial energy metabolism (Wikipedia). Cardiolipin biosynthesis occurs mainly in the mitochondria, but there also exists an alternative synthesis route for CDP-diacylglycerol that takes place in the endoplasmic reticulum. This second route may supplement this pathway. All membrane-localized enzymes are coloured dark green in the image. First, dihydroxyacetone phosphate (or glycerone phosphate) from glycolysis is used by the cytosolic enzyme glycerol-3-phosphate dehydrogenase [NAD(+)] to synthesize sn-glycerol 3-phosphate. Second, the mitochondrial outer membrane enzyme glycerol-3-phosphate acyltransferase esterifies an acyl-group to the sn-1 position of sn-glycerol 3-phosphate to form 1-acyl-sn-glycerol 3-phosphate (lysophosphatidic acid or LPA). Third, the enzyme 1-acyl-sn-glycerol-3-phosphate acyltransferase converts LPA into phosphatidic acid (PA or 1,2-diacyl-sn-glycerol 3-phosphate) by esterifying an acyl-group to the sn-2 position of the glycerol backbone. PA is then transferred to the inner mitochondrial membrane to continue cardiolipin synthesis. Fourth, magnesium-dependent phosphatidate cytidylyltransferase catalyzes the conversion of PA into CDP-diacylglycerol. Fifth, CDP-diacylglycerol--glycerol-3-phosphate 3-phosphatidyltransferase synthesizes phosphatidylglycerophosphate (PGP). Sixth, phosphatidylglycerophosphatase and protein-tyrosine phosphatase dephosphorylates PGP to form phosphatidylglycerol (PG). Last, cardiolipin synthase catalyzes the synthesis of cardiolipin by transferring a phosphatidyl group from a second CDP-diacylglycerol to PG. It requires a divalent metal cation cofactor.

Reactions among these elements
1. Dihydroxyacetone phosphate + NADH => Glycerol 3-phosphate + NAD; catalyst: Glycerol-3-phosphate dehydrogenase [NAD(+)], cytoplasmic (GPD1)
2. LysoPA(18:0/0:0) + Eicosadienoyl-CoA => Coenzyme A + PA(18:0/20:2(11Z,14Z)); catalyst: 1-Acyl-sn-glycerol-3-phosphate acyltransferase epsilon

Proteins
Glycerol-3-phosphate dehydrogenase [NAD(+)], cytoplasmic (GPD1, P21695); 1-Acyl-sn-glycerol-3-phosphate acyltransferase epsilon (AGPAT5, Q9NUQ2); Phosphatidate cytidylyltransferase 2 (CDS2, O95674); CDP-diacylglycerol--glycerol-3-phosphate 3-phosphatidyltransferase, mitochondrial (PGS1, Q32NB8); Phosphatidylglycerophosphatase and protein-tyrosine phosphatase 1 (PTPMT1, Q8WUK0); Cardiolipin synthase (CRLS1, Q9UJA2); Glycerol-3-phosphate acyltransferase

Genes in the diagram
GPAM

Metabolites
CDP-DG(20:4(5Z,8Z,11Z,14Z)/18:0); Coenzyme A; Cytidine monophosphate; Cytidine triphosphate; Dihydroxyacetone phosphate; Eicosadienoyl-CoA; Glycerol 3-phosphate; Heptadecanoyl-CoA; Hydrogen Ion; LysoPA(18:0/0:0); NAD; NADH; PA(18:0/20:2(11Z,14Z)); PG(16:0/16:0); Phosphate; Pyrophosphate; Water

References
PMID 16678169, PMID 21173190, PMID 22409430, PMID 18238778, PMID 24549054, PMID 7772607, PMID 14702039, PMID 17974005